One subsystem of lane821s003036_shovill (franciscozorrilla/soil_auxo), a genome-scale metabolic model of an organism or community that the file does not name: 14 reactions and 8 genes.
The model file names no subsystems; reactions are grouped by the subsystem or pathway that their identifiers have in BiGG, VMH, KEGG or MetaCyc, so a group may be only a fragment of its pathway.

reaction | equation | compartment | EC | gene rule | PMID
Aldehyde dehydrogenase  propanal  NAD | H2O + Nicotinamide adenine dinucleotide + Propanal → 2 H+ + Nicotinamide adenine dinucleotide - reduced + Propionate (n-C3:0) | cytosol | - | contig00001_119 | -
Aldehyde dehydrogenase  aminoacetaldehyde  NAD | Aminoacetaldehyde C2H5NO + H2O + Nicotinamide adenine dinucleotide → Glycine + 2 H+ + Nicotinamide adenine dinucleotide - reduced | cytosol | - | contig00001_119 | -
Aldehyde dehydrogenase  pentanal  NAD | H2O + Nicotinamide adenine dinucleotide + Pentanal → 2 H+ + Nicotinamide adenine dinucleotide - reduced + Pentanoate | cytosol | 1.2.1.19, 1.2.1.24, 1.2.1.3 | contig00001_119 | -
Aldehyde dehydrogenase  hexanal  NAD | H2O + Hexanal + Nicotinamide adenine dinucleotide → 2 H+ + Hexanoate (n-C6:0) + Nicotinamide adenine dinucleotide - reduced | cytosol | 1.2.1.3, 1.2.1.36, 1.2.1.48, 1.2.1.5 | contig00001_119 | -
Arabinose reductase | L-Arabinose + H+ + Nicotinamide adenine dinucleotide phosphate - reduced ⇌ L Arabinitol + Nicotinamide adenine dinucleotide phosphate | cytosol | 1.1.1.2, 1.1.1.21 | contig00001_1075 | -
Beta glucosidase  cellobiose | Cellobiose + H2O → 2 D-Glucose | extracellular space | 3.2.1.21, 3.2.1.74 | contig00002_41 | -
Beta glucosidase  methyl alpha D glucoside | H2O + Alpha Methyl D glucoside → D-Glucose + Methanol | extracellular space | 3.2.1.21 | contig00002_41 | -
Beta glucosidase | H2O + Beta Methylglucoside → D-Glucose + Methanol | extracellular space | 3.2.1.21 | contig00002_41 | -
Glucarate dehydratase | D-Glucarate → 5 Dehydro 4 deoxy D glucarate + H2O | cytosol | 4.2.1.40 | - | -
5 dehydro 4 deoxyglucarate dehydratase | 5 Dehydro 4 deoxy D glucarate + H+ → 2 5 Dioxopentanoate + CO2 + H2O | cytosol | - | contig00002_1043 | -
Inositol catabolic reactions  lumped | 2-Inosose + ATP → ADP + Dihydroxyacetone phosphate + 2 H+ + Malonate semialdehyde | cytosol | - | - | -
Alpha N arabinofuranosidase | Alpha L Arabinan + 3 H2O → 3 L-Arabinose | extracellular space | - | contig00001_864 or contig00002_951 | -
Maltodextrin glucosidase  dextrin | Dextrin + 2 H2O → 2 D-Glucose | cytosol | - | contig00001_84 | -
B phosphoglucomutase | Beta D glucose 6 phosphate ⇌ Beta D Glucose 1 phosphate | cytosol | 5.4.2.6 | contig00004_406 | -

Genes: contig00001_119, contig00001_1075, contig00002_41, contig00002_1043, contig00001_864, contig00002_951, contig00001_84, contig00004_406

Subsystem: Carbohydrates and related molecules